One subsystem of KBase model GCF_001518815.1, a genome-scale metabolic model of Pseudomonas oryzihabitans: 112 reactions and 19 genes.
The model file names no subsystems; reactions are grouped by the subsystem or pathway that their identifiers have in BiGG, VMH, KEGG or MetaCyc, so a group may be only a fragment of its pathway.

reaction | equation | compartment | EC | gene rule | PMID
Lysophospholipase L1 (2-acylglycerophosphoethanolamine, n-C16:1) (periplasm) | H2O + 1-Acyl-sn-glycero-3-phosphoethanolamine hexadec-9-enoyl ⇌ H+ + Glycerophosphoethanolamine + hexadecenoate | cytosol | 3.1.1.5 | APT59_RS17380 | -
Lysophospholipase L2 (2-acylglycerophosphoethanolamine, n-C12:0) | H2O + 2-Acyl-sn-glycero-3-phosphoethanolamine dodecanoyl ⇌ H+ + Glycerophosphoethanolamine + ddca | cytosol | 3.1.1.5 | APT59_RS17380 | -
Lysophospholipase L1 (2-acylglycerophosphoethanolamine, n-C18:1) (periplasm) | H2O + L-2-Lysophosphatidylethanolamine ⇌ H+ + Glycerophosphoethanolamine + octadecenoate | cytosol | 3.1.1.5 | APT59_RS17380 | -
Lysophospholipase L2 (2-acylglycerophosphoethanolamine, n-C16:0) | H2O + 2-Acyl-sn-glycero-3-phosphoethanolamine (n-C16:0) ⇌ H+ + Palmitate + Glycerophosphoethanolamine | cytosol | 3.1.1.5 | APT59_RS17380 | -
Lysophospholipase L1 (2-acylglycerophosphotidate, n-C16:0) (periplasm) | H2O + 1-hexadecanoyl-sn-glycerol 3-phosphate ⇌ 2 H+ + Glycerol-3-phosphate + Palmitate | cytosol | 3.1.1.5 | APT59_RS17380 | -
Lysophospholipase L2 (2-acylglycerophosphotidate, n-C12:0) | H2O + 2-dodecanoyl-sn-glycerol 3-phosphate ⇌ 2 H+ + Glycerol-3-phosphate + ddca | cytosol | 3.1.1.5 | APT59_RS17380 | -
Lysophospholipase L1 (2-acylglycerophosphotidate, n-C12:0) (periplasm) | H2O + 1-dodecanoyl-sn-glycerol 3-phosphate ⇌ H+ + Glycerol-3-phosphate + ddca | cytosol | 3.1.1.5 | APT59_RS17380 | -
Lysophospholipase L2 (2-acylglycerophosphotidate, n-C18:1) | H2O + 2-octadec-11-enoyl-sn-glycerol 3-phosphate ⇌ 2 H+ + Glycerol-3-phosphate + octadecenoate | cytosol | 3.1.1.5 | APT59_RS17380 | -
Lysophospholipase L1 (2-acylglycerophosphotidate, n-C18:1) (periplasm) | H2O + 1-octadec-11-enoyl-sn-glycerol 3-phosphate ⇌ 2 H+ + Glycerol-3-phosphate + octadecenoate | cytosol | 3.1.1.5 | APT59_RS17380 | -
sn-Glycerol-3-phosphate:NADP+ 2-oxidoreductase | NADP + Glycerol-3-phosphate ⇌ NADPH + H+ + Glycerone-phosphate | cytosol | 1.1.1.94 | APT59_RS15305 | -
sn-Glycerol-3-phosphate:NAD+ 2-oxidoreductase | NAD + Glycerol-3-phosphate ⇌ NADH + H+ + Glycerone-phosphate | cytosol | 1.1.1.8, 1.1.1.94 | APT59_RS15305 | -
sn-Glycerol-3-phosphate:(acceptor) 2-oxidoreductase | FAD + H+ + Glycerol-3-phosphate ⇌ Glycerone-phosphate + FADH2 | cytosol | 1.1.5.3, 1.1.99.5 | APT59_RS08295 | -
glycerol-3-phosphate acyltransferase (C18:0) | H+ + Glycerol-3-phosphate + Octadecanoyl-ACP → ACP + 1-octadecanoyl-sn-glycerol 3-phosphate | cytosol | 2.3.1.15 | APT59_RS04990 or (APT59_RS15850 and APT59_RS01875) | -
Lysophospholipase L1 (2-acylglycerophosphotidate, n-C18:0) (periplasm) | H2O + 1-octadecanoyl-sn-glycerol 3-phosphate ⇌ H+ + Glycerol-3-phosphate + ocdca | cytosol | 3.1.1.5 | APT59_RS17380 | -
Phosphatidylglycerol synthase (n-C16:0) | Glycerol-3-phosphate + CDP-1,2-dihexadecanoylglycerol ⇌ CMP + Phosphatidylglycerophosphate dihexadecanoyl | cytosol | 2.7.8.5 | APT59_RS10180 | -
phosphatidylglycerol phosphate phosphatase (n-C16:0) | H2O + Phosphatidylglycerophosphate dihexadecanoyl → Phosphate + H+ + Phosphatidylglycerol dihexadecanoyl | cytosol | 3.1.3.27 | APT59_RS19835 | -
Phosphatidylglycerol synthase (n-C18:1) | Glycerol-3-phosphate + CDP-1,2-dioctadec-11-enoylglycerol ⇌ CMP + Phosphatidylglycerophosphate dioctadec-11-enoyl | cytosol | 2.7.8.5 | APT59_RS10180 | -
phosphatidylglycerol phosphate phosphatase (n-C18:1) | H2O + Phosphatidylglycerophosphate dioctadec-11-enoyl → Phosphate + H+ + Phosphatidylglycerol dioctadec-11-enoyl | cytosol | 3.1.3.27 | APT59_RS19835 | -
Lysophospholipase L2 (2-acylglycerophosphotidate, n-C18:0) | H2O + 2-octadecanoyl-sn-glycerol 3-phosphate ⇌ 2 H+ + Glycerol-3-phosphate + ocdca | cytosol | 3.1.1.5 | APT59_RS17380 | -
Lysophospholipase L2 (2-acylglycerophosphotidate, n-C16:1) | H2O + 2-hexadec-9-enoyl-sn-glycerol 3-phosphate ⇌ 2 H+ + Glycerol-3-phosphate + hexadecenoate | cytosol | 3.1.1.5 | APT59_RS17380 | -
glycerol-3-phosphate acyltransferase (C12:0) | Glycerol-3-phosphate + Dodecanoyl-ACP → ACP + 1-dodecanoyl-sn-glycerol 3-phosphate | cytosol | 2.3.1.15 | APT59_RS04990 or (APT59_RS15850 and APT59_RS01875) | -
1-tetradecanoyl-sn-glycerol 3-phosphate O-acyltransferase (n-C12:0) | H+ + Dodecanoyl-ACP + 1-dodecanoyl-sn-glycerol 3-phosphate → ACP + 1,2-didodecanoyl-sn-glycerol 3-phosphate | cytosol | 2.3.1.51 | APT59_RS03540 and APT59_RS00160 | -
CDP-diacylglycerol synthetase (n-C12:0) | CTP + 1,2-didodecanoyl-sn-glycerol 3-phosphate ⇌ PPi + H+ + CDP-1,2-didodecanoylglycerol | cytosol | 2.7.7.41 | APT59_RS06145 | -
Phosphatidylserine syntase (n-C12:0) | L-Serine + CDP-1,2-didodecanoylglycerol → CMP + 2 H+ + phosphatidylserine didodecanoyl | cytosol | 2.7.8.8 | APT59_RS02170 | -
Phosphatidylserine decarboxylase (n-C12:0) | 2 H+ + phosphatidylserine didodecanoyl ⇌ CO2 + phosphatidylethanolamine didodecanoyl | cytosol | 4.1.1.65 | APT59_RS19690 | -
CDP-Diacylglycerol pyrophostatase (n-C12:0) | H2O + CDP-1,2-didodecanoylglycerol → CMP + H+ + 1,2-didodecanoyl-sn-glycerol 3-phosphate | cytosol | 3.6.1.26 | APT59_RS18885 | -
diacylglycerol kinase (n-C12:0) | ATP + 1,2-Diacyl-sn-glycerol didodecanoyl ⇌ ADP + 1,2-didodecanoyl-sn-glycerol 3-phosphate | cytosol | 2.7.1.107 | APT59_RS06370 | -
Phosphatidylglycerol synthase (n-C12:0) | Glycerol-3-phosphate + CDP-1,2-didodecanoylglycerol ⇌ CMP + Phosphatidylglycerophosphate didodecanoyl | cytosol | 2.7.8.5 | APT59_RS10180 | -
phosphatidylglycerol phosphate phosphatase (n-C14:0) | H2O + Phosphatidylglycerophosphate didodecanoyl → Phosphate + H+ + Phosphatidylglycerol didodecanoyl | cytosol | 3.1.3.27 | APT59_RS19835 | -
Phosphatidylglycerol synthase (n-C18:0) | Glycerol-3-phosphate + CDP-1,2-dioctadecanoylglycerol ⇌ CMP + Phosphatidylglycerophosphate dioctadecanoyl | cytosol | 2.7.8.5 | APT59_RS10180 | -
phosphatidylglycerol phosphate phosphatase (n-C18:0) | H2O + Phosphatidylglycerophosphate dioctadecanoyl → Phosphate + H+ + Phosphatidylglycerol dioctadecanoyl | cytosol | 3.1.3.27 | APT59_RS19835 | -
Lysophospholipase L2 (2-acylglycerophosphotidate, n-C16:0) | H2O + 2-hexadecanoyl-sn-glycerol 3-phosphate ⇌ 2 H+ + Glycerol-3-phosphate + Palmitate | cytosol | 3.1.1.5 | APT59_RS17380 | -
glycerol-3-phosphate acyltransferase (C14:0) | Glycerol-3-phosphate + Myristoyl-ACP → ACP + 1-tetradecanoyl-sn-glycerol 3-phosphate | cytosol | 2.3.1.15 | APT59_RS04990 or (APT59_RS15850 and APT59_RS01875) | -
1-tetradecanoyl-sn-glycerol 3-phosphate O-acyltransferase (n-C14:0) | H+ + Myristoyl-ACP + 1-tetradecanoyl-sn-glycerol 3-phosphate → ACP + 1,2-ditetradecanoyl-sn-glycerol 3-phosphate | cytosol | 2.3.1.51 | APT59_RS03540 and APT59_RS00160 | -
CDP-diacylglycerol synthetase (n-C14:0) | CTP + 1,2-ditetradecanoyl-sn-glycerol 3-phosphate ⇌ PPi + H+ + CDP-1,2-ditetradecanoylglycerol | cytosol | 2.7.7.41 | APT59_RS06145 | -
Phosphatidylserine syntase (n-C14:0) | L-Serine + CDP-1,2-ditetradecanoylglycerol → CMP + 2 H+ + phosphatidylserine ditetradecanoyl | cytosol | 2.7.8.8 | APT59_RS02170 | -
Phosphatidylserine decarboxylase (n-C14:0) | 2 H+ + phosphatidylserine ditetradecanoyl ⇌ CO2 + phosphatidylethanolamine ditetradecanoyl | cytosol | 4.1.1.65 | APT59_RS19690 | -
CDP-Diacylglycerol pyrophostatase (n-C14:0) | H2O + CDP-1,2-ditetradecanoylglycerol → CMP + H+ + 1,2-ditetradecanoyl-sn-glycerol 3-phosphate | cytosol | 3.6.1.26 | APT59_RS18885 | -
diacylglycerol kinase (n-C14:0) | ATP + 1,2-Diacyl-sn-glycerol ditetradecanoyl ⇌ ADP + 1,2-ditetradecanoyl-sn-glycerol 3-phosphate | cytosol | 2.7.1.107 | APT59_RS06370 | -
Phosphatidylglycerol synthase (n-C14:0) | Glycerol-3-phosphate + CDP-1,2-ditetradecanoylglycerol ⇌ CMP + Phosphatidylglycerophosphate ditetradecanoyl | cytosol | 2.7.8.5 | APT59_RS10180 | -
phosphatidylglycerol phosphate phosphatase (n-C14:0) | H2O + Phosphatidylglycerophosphate ditetradecanoyl → Phosphate + H+ + Phosphatidylglycerol ditetradecanoyl | cytosol | 3.1.3.27 | APT59_RS19835 | -
Lysophospholipase L1 (2-acylglycerophosphotidate, n-C14:0) (periplasm) | H2O + 1-tetradecanoyl-sn-glycerol 3-phosphate ⇌ H+ + Glycerol-3-phosphate + Myristic acid | cytosol | 3.1.1.5 | APT59_RS17380 | -
glycerol-3-phosphate acyltransferase (C18:1) | 2 H+ + Glycerol-3-phosphate + Octadecenoyl-ACP → ACP + 1-octadec-11-enoyl-sn-glycerol 3-phosphate | cytosol | 2.3.1.15 | APT59_RS04990 or (APT59_RS15850 and APT59_RS01875) | -
1-octadec-7-enoyl-sn-glycerol 3-phosphate O-acyltransferase (n-C18:1) | H+ + Octadecenoyl-ACP + 1-octadec-11-enoyl-sn-glycerol 3-phosphate → ACP + 1,2-dioctadec-11-enoyl-sn-glycerol 3-phosphate | cytosol | 2.3.1.51 | APT59_RS03540 and APT59_RS00160 | -
diacylglycerol kinase (n-C18:1) | ATP + 1,2-Diacyl-sn-glycerol dioctadec-11-enoyl ⇌ ADP + 1,2-dioctadec-11-enoyl-sn-glycerol 3-phosphate | cytosol | 2.7.1.107 | APT59_RS06370 | -
CDP-diacylglycerol synthetase (n-C18:1) | CTP + 1,2-dioctadec-11-enoyl-sn-glycerol 3-phosphate ⇌ PPi + H+ + CDP-1,2-dioctadec-11-enoylglycerol | cytosol | 2.7.7.41 | APT59_RS06145 | -
CDP-Diacylglycerol pyrophostatase (n-C18:1) | H2O + CDP-1,2-dioctadec-11-enoylglycerol → CMP + H+ + 1,2-dioctadec-11-enoyl-sn-glycerol 3-phosphate | cytosol | 3.6.1.26 | APT59_RS18885 | -
Phosphatidylserine syntase (n-C18:1) | L-Serine + CDP-1,2-dioctadec-11-enoylglycerol → CMP + 2 H+ + phosphatidylserine dioctadec-11-enoyl | cytosol | 2.7.8.8 | APT59_RS02170 | -
Phosphatidylserine decarboxylase (n-C18:1) | 2 H+ + phosphatidylserine dioctadec-11-enoyl ⇌ CO2 + phosphatidylethanolamine dioctadec-11-enoyl | cytosol | 4.1.1.65 | APT59_RS19690 | -
Phosphatidylglycerol synthase (n-C14:1) | Glycerol-3-phosphate + CDP-1,2-ditetradec-7-enoylglycerol ⇌ CMP + Phosphatidylglycerophosphate ditetradec-7-enoyl | cytosol | 2.7.8.5 | APT59_RS10180 | -
phosphatidylglycerol phosphate phosphatase (n-C14:1) | H2O + Phosphatidylglycerophosphate ditetradec-7-enoyl → Phosphate + H+ + Phosphatidylglycerol ditetradec-7-enoyl | cytosol | 3.1.3.27 | APT59_RS19835 | -
Lysophospholipase L2 (2-acylglycerophosphotidate, n-C14:0) | H2O + 2-tetradecanoyl-sn-glycerol 3-phosphate ⇌ 2 H+ + Glycerol-3-phosphate + Myristic acid | cytosol | 3.1.1.5 | APT59_RS17380 | -
glycerol-3-phosphate acyltransferase (C14:1) | 2 H+ + Glycerol-3-phosphate + Tetradecenoyl-ACP → ACP + 1-tetradec-7-enoyl-sn-glycerol 3-phosphate | cytosol | 2.3.1.15 | APT59_RS04990 or (APT59_RS15850 and APT59_RS01875) | -
Lysophospholipase L1 (2-acylglycerophosphotidate, n-C14:1) (periplasm) | H2O + 1-tetradec-7-enoyl-sn-glycerol 3-phosphate → 2 H+ + Glycerol-3-phosphate + tetradecenoate | cytosol | 3.1.1.5 | APT59_RS17380 | -
glycerol-3-phosphate acyltransferase (C16:1) | 2 H+ + Glycerol-3-phosphate + Hexadecenoyl-ACP → ACP + 1-hexadec-9-enoyl-sn-glycerol 3-phosphate | cytosol | 2.3.1.15 | APT59_RS04990 or (APT59_RS15850 and APT59_RS01875) | -
1-hexadec-7-enoyl-sn-glycerol 3-phosphate O-acyltransferase (n-C16:1) | H+ + Hexadecenoyl-ACP + 1-hexadec-9-enoyl-sn-glycerol 3-phosphate → ACP + 1,2-dihexadec-9-enoyl-sn-glycerol 3-phosphate | cytosol | 2.3.1.51 | APT59_RS03540 and APT59_RS00160 | -
CDP-diacylglycerol synthetase (n-C16:1) | CTP + 1,2-dihexadec-9-enoyl-sn-glycerol 3-phosphate ⇌ PPi + H+ + CDP-1,2-dihexadec-9-enoylglycerol | cytosol | 2.7.7.41 | APT59_RS06145 | -
Phosphatidylserine syntase (n-C16:1) | L-Serine + CDP-1,2-dihexadec-9-enoylglycerol → CMP + 2 H+ + phosphatidylserine dihexadec-9-enoyl | cytosol | 2.7.8.8 | APT59_RS02170 | -
Phosphatidylserine decarboxylase (n-C16:1) | 2 H+ + phosphatidylserine dihexadec-9-enoyl ⇌ CO2 + phosphatidylethanolamine dihexadec-9enoyl | cytosol | 4.1.1.65 | APT59_RS19690 | -
CDP-Diacylglycerol pyrophostatase (n-C16:1) | H2O + CDP-1,2-dihexadec-9-enoylglycerol → CMP + H+ + 1,2-dihexadec-9-enoyl-sn-glycerol 3-phosphate | cytosol | 3.6.1.26 | APT59_RS18885 | -
diacylglycerol kinase (n-C16:1) | ATP + 1,2-Diacyl-sn-glycerol dihexadec-9-enoyl ⇌ ADP + 1,2-dihexadec-9-enoyl-sn-glycerol 3-phosphate | cytosol | 2.7.1.107 | APT59_RS06370 | -
Phosphatidylglycerol synthase (n-C16:1) | Glycerol-3-phosphate + CDP-1,2-dihexadec-9-enoylglycerol ⇌ CMP + Phosphatidylglycerophosphate dihexadec-9-enoyl | cytosol | 2.7.8.5 | APT59_RS10180 | -
phosphatidylglycerol phosphate phosphatase (n-C16:1) | H2O + Phosphatidylglycerophosphate dihexadec-9-enoyl → Phosphate + H+ + Phosphatidylglycerol dihexadec-9-enoyl | cytosol | 3.1.3.27 | APT59_RS19835 | -
Lysophospholipase L1 (2-acylglycerophosphotidate, n-C16:1) (periplasm) | H2O + 1-hexadec-9-enoyl-sn-glycerol 3-phosphate ⇌ 2 H+ + Glycerol-3-phosphate + hexadecenoate | cytosol | 3.1.1.5 | APT59_RS17380 | -
glycerol-3-phosphate acyltransferase (C16:0) | 2 H+ + Glycerol-3-phosphate + Palmitoyl-ACP → ACP + 1-hexadecanoyl-sn-glycerol 3-phosphate | cytosol | 2.3.1.15 | APT59_RS04990 or (APT59_RS15850 and APT59_RS01875) | -
1-hexadecanoyl-sn-glycerol 3-phosphate O-acyltransferase (n-C16:0) | H+ + Palmitoyl-ACP + 1-hexadecanoyl-sn-glycerol 3-phosphate → ACP + 1,2-dihexadecanoyl-sn-glycerol 3-phosphate | cytosol | 2.3.1.51 | APT59_RS03540 and APT59_RS00160 | -
diacylglycerol kinase (n-C16:0) | ATP + 1,2-Diacyl-sn-glycerol dihexadecanoyl ⇌ ADP + 1,2-dihexadecanoyl-sn-glycerol 3-phosphate | cytosol | 2.7.1.107 | APT59_RS06370 | -
CDP-diacylglycerol synthetase (n-C16:0) | CTP + 1,2-dihexadecanoyl-sn-glycerol 3-phosphate ⇌ PPi + H+ + CDP-1,2-dihexadecanoylglycerol | cytosol | 2.7.7.41 | APT59_RS06145 | -
CDP-Diacylglycerol pyrophostatase (n-C16:0) | H2O + CDP-1,2-dihexadecanoylglycerol → CMP + H+ + 1,2-dihexadecanoyl-sn-glycerol 3-phosphate | cytosol | 3.6.1.26 | APT59_RS18885 | -
Phosphatidylserine syntase (n-C16:0) | L-Serine + CDP-1,2-dihexadecanoylglycerol → CMP + 2 H+ + phosphatidylserine dihexadecanoyl | cytosol | 2.7.8.8 | APT59_RS02170 | -
Phosphatidylserine decarboxylase (n-C16:0) | 2 H+ + phosphatidylserine dihexadecanoyl ⇌ CO2 + phosphatidylethanolamine dihexadecanoyl | cytosol | 4.1.1.65 | APT59_RS19690 | -
Lysophospholipase L1 (2-acylglycerophosphoglycerol, n-C16:1) (periplasm) | H2O + 1-Acyl-sn-glycero-3-phosphoglycerol hexadec-9-enoyl ⇌ H+ + Glycerophosphoglycerol + hexadecenoate | cytosol | 3.1.1.5 | APT59_RS17380 | -
Glycerophosphodiester phosphodiesterase (Glycerophosphoglycerol) | H2O + Glycerophosphoglycerol → H+ + Glycerol-3-phosphate + Glycerol | cytosol | 3.1.4.46 | APT59_RS16540 and APT59_RS04955 | -
Lysophospholipase L2 (2-acylglycerophosphoglycerol, n-C12:0) | H2O + 2-Acyl-sn-glycero-3-phosphoglycerol dodecanoyl ⇌ H+ + ddca + Glycerophosphoglycerol | cytosol | 3.1.1.5 | APT59_RS17380 | -
Lysophospholipase L1 (2-acylglycerophosphoethanolamine, n-C12:0) (periplasm) | H2O + 1-Acyl-sn-glycero-3-phosphoethanolamine dodecanoyl ⇌ H+ + Glycerophosphoethanolamine + ddca | cytosol | 3.1.1.5 | APT59_RS17380 | -
Lysophospholipase L2 (2-acylglycerophosphoethanolamine, n-C18:1) | H2O + 2-Acyl-sn-glycero-3-phosphoethanolamine octadec-11-enoyl ⇌ H+ + Glycerophosphoethanolamine + octadecenoate | cytosol | 3.1.1.5 | APT59_RS17380 | -
Lysophospholipase L2 (2-acylglycerophosphoethanolamine, n-C14:0) | H2O + 2-Acyl-sn-glycero-3-phosphoethanolamine tetradecanoyl ⇌ H+ + Glycerophosphoethanolamine + Myristic acid | cytosol | 3.1.1.5 | APT59_RS17380 | -
Lysophospholipase L2 (2-acylglycerophosphoethanolamine, n-C18:0) | H2O + 2-Acyl-sn-glycero-3-phosphoethanolamine (n-C18:0) ⇌ H+ + Glycerophosphoethanolamine + ocdca | cytosol | 3.1.1.5 | APT59_RS17380 | -
Lysophospholipase L1 (2-acylglycerophosphoethanolamine, n-C14:0) (periplasm) | H2O + 1-Acyl-sn-glycero-3-phosphoethanolamine tetradecanoyl ⇌ H+ + Glycerophosphoethanolamine + Myristic acid | cytosol | 3.1.1.5 | APT59_RS17380 | -
sn-Glycero-3-phosphoethanolamine glycerophosphohydrolase | H2O + Glycerophosphoethanolamine → H+ + Glycerol-3-phosphate + Aminoethanol | cytosol | 3.1.4.2, 3.1.4.46 | APT59_RS16540 and APT59_RS04955 | -
ethanolamine ammonia-lyase (acetaldehyde-forming) | Aminoethanol → NH3 + Acetaldehyde | cytosol | 4.3.1.7 | APT59_RS18620 or APT59_RS18615 | -
Lysophospholipase L1 (2-acylglycerophosphoethanolamine, n-C16:0) (periplasm) | H2O + 1-Acyl-sn-glycero-3-phosphoethanolamine hexadecanoyl ⇌ H+ + Palmitate + Glycerophosphoethanolamine | cytosol | 3.1.1.5 | APT59_RS17380 | -
Lysophospholipase L1 (2-acylglycerophosphoglycerol, n-C16:0) (periplasm) | H2O + 1-Acyl-sn-glycero-3-phosphoglycerol hexadecanoyl ⇌ H+ + Palmitate + Glycerophosphoglycerol | cytosol | 3.1.1.5 | APT59_RS17380 | -
Lysophospholipase L2 (2-acylglycerophosphoglycerol, n-C16:0) | H2O + 2-Acyl-sn-glycero-3-phosphoglycerol hexadecanoyl ⇌ H+ + Palmitate + Glycerophosphoglycerol | cytosol | 3.1.1.5 | APT59_RS17380 | -
Lysophospholipase L1 (2-acylglycerophosphoglycerol, n-C18:0) (periplasm) | H2O + 1-Acyl-sn-glycero-3-phosphoglycerol octadecanoyl ⇌ H+ + ocdca + Glycerophosphoglycerol | cytosol | 3.1.1.5 | APT59_RS17380 | -
Lysophospholipase L2 (2-acylglycerophosphoglycerol, n-C18:0) | H2O + 2-Acyl-sn-glycero-3-phosphoglycerol octadecanoyl ⇌ H+ + ocdca + Glycerophosphoglycerol | cytosol | 3.1.1.5 | APT59_RS17380 | -
Lysophospholipase L1 (2-acylglycerophosphoglycerol, n-C14:1) (periplasm) | H2O + 1-Acyl-sn-glycero-3-phosphoglycerol tetradec-7-enoyl ⇌ H+ + Glycerophosphoglycerol + tetradecenoate | cytosol | 3.1.1.5 | APT59_RS17380 | -
Lysophospholipase L2 (2-acylglycerophosphoglycerol, n-C14:0) | H2O + 2-Acyl-sn-glycero-3-phosphoglycerol tetradecanoyl ⇌ H+ + Glycerophosphoglycerol + Myristic acid | cytosol | 3.1.1.5 | APT59_RS17380 | -
Lysophospholipase L2 (2-acylglycerophosphoglycerol, n-C18:1) | H2O + 2-Acyl-sn-glycero-3-phosphoglycerol octadec-11-enoyl ⇌ H+ + Glycerophosphoglycerol + octadecenoate | cytosol | 3.1.1.5 | APT59_RS17380 | -
Lysophospholipase L1 (2-acylglycerophosphoglycerol, n-C12:0) (periplasm) | H2O + 1-Acyl-sn-glycero-3-phosphoglycerol dodecanoyl ⇌ H+ + ddca + Glycerophosphoglycerol | cytosol | 3.1.1.5 | APT59_RS17380 | -
Lysophospholipase L1 (2-acylglycerophosphoglycerol, n-C14:0) (periplasm) | H2O + 1-Acyl-sn-glycero-3-phosphoglycerol tetradecanoyl ⇌ H+ + Glycerophosphoglycerol + Myristic acid | cytosol | 3.1.1.5 | APT59_RS17380 | -
Lysophospholipase L1 (2-acylglycerophosphoglycerol, n-C18:1) (periplasm) | H2O + 1-Acyl-sn-glycero-3-phosphoglycerol octadec-11-enoyl ⇌ H+ + Glycerophosphoglycerol + octadecenoate | cytosol | 3.1.1.5 | APT59_RS17380 | -
Lysophospholipase L2 (2-acylglycerophosphoglycerol, n-C16:1) | H2O + 2-Acyl-sn-glycero-3-phosphoglycerol hexadec-9-enoyl ⇌ H+ + Glycerophosphoglycerol + hexadecenoate | cytosol | 3.1.1.5 | APT59_RS17380 | -
Lysophospholipase L2 (2-acylglycerophosphoethanolamine, n-C16:1) | H2O + 2-Acyl-sn-glycero-3-phosphoethanolamine hexadec-9-enoyl ⇌ H+ + Glycerophosphoethanolamine + hexadecenoate | cytosol | 3.1.1.5 | APT59_RS17380 | -
Lysophospholipase L1 (2-acylglycerophosphoethanolamine, n-C14:1) (periplasm) | H2O + 1-Acyl-sn-glycero-3-phosphoethanolamine tetradec-7-enoyl ⇌ H+ + Glycerophosphoethanolamine + tetradecenoate | cytosol | 3.1.1.5 | APT59_RS17380 | -
1-tetradec-7-enoyl-sn-glycerol 3-phosphate O-acyltransferase (n-C14:1) | H+ + Tetradecenoyl-ACP + 1-tetradec-7-enoyl-sn-glycerol 3-phosphate → ACP + 1,2-ditetradec-7-enoyl-sn-glycerol 3-phosphate | cytosol | 2.3.1.51 | APT59_RS03540 and APT59_RS00160 | -
diacylglycerol kinase (n-C14:1) | ATP + 1,2-Diacyl-sn-glycerol ditetradec-7-enoyl ⇌ ADP + 1,2-ditetradec-7-enoyl-sn-glycerol 3-phosphate | cytosol | 2.7.1.107 | APT59_RS06370 | -
CDP-diacylglycerol synthetase (n-C14:1) | CTP + 1,2-ditetradec-7-enoyl-sn-glycerol 3-phosphate ⇌ PPi + H+ + CDP-1,2-ditetradec-7-enoylglycerol | cytosol | 2.7.7.41 | APT59_RS06145 | -
CDP-Diacylglycerol pyrophostatase (n-C14:1) | H2O + CDP-1,2-ditetradec-7-enoylglycerol → CMP + H+ + 1,2-ditetradec-7-enoyl-sn-glycerol 3-phosphate | cytosol | 3.6.1.26 | APT59_RS18885 | -
Phosphatidylserine syntase (n-C14:1) | L-Serine + CDP-1,2-ditetradec-7-enoylglycerol → CMP + 2 H+ + phosphatidylserine ditetradec-7-enoyl | cytosol | 2.7.8.8 | APT59_RS02170 | -
Phosphatidylserine decarboxylase (n-C14:1) | 2 H+ + phosphatidylserine ditetradec-7-enoyl ⇌ CO2 + phosphatidylethanolamine ditetradec-7-enoyl | cytosol | 4.1.1.65 | APT59_RS19690 | -
1-octadecanoyl-sn-glycerol 3-phosphate O-acyltransferase (n-C18:0) | 2 H+ + Octadecanoyl-ACP + 1-octadecanoyl-sn-glycerol 3-phosphate → ACP + 1,2-dioctadecanoyl-sn-glycerol 3-phosphate | cytosol | 2.3.1.51 | APT59_RS03540 and APT59_RS00160 | -
CDP-diacylglycerol synthetase (n-C18:0) | CTP + 1,2-dioctadecanoyl-sn-glycerol 3-phosphate ⇌ PPi + H+ + CDP-1,2-dioctadecanoylglycerol | cytosol | 2.7.7.41 | APT59_RS06145 | -
Phosphatidylserine syntase (n-C18:0) | L-Serine + CDP-1,2-dioctadecanoylglycerol → CMP + 2 H+ + phosphatidylserine dioctadecanoyl | cytosol | 2.7.8.8 | APT59_RS02170 | -
Phosphatidylserine decarboxylase (n-C18:0) | 2 H+ + phosphatidylserine dioctadecanoyl ⇌ CO2 + phosphatidylethanolamine dioctadecanoyl | cytosol | 4.1.1.65 | APT59_RS19690 | -
CDP-Diacylglycerol pyrophostatase (n-C18:0) | H2O + CDP-1,2-dioctadecanoylglycerol → CMP + H+ + 1,2-dioctadecanoyl-sn-glycerol 3-phosphate | cytosol | 3.6.1.26 | APT59_RS18885 | -
diacylglycerol kinase (n-C18:0) | ATP + 1,2-Diacyl-sn-glycerol dioctadecanoyl ⇌ ADP + 1,2-dioctadecanoyl-sn-glycerol 3-phosphate | cytosol | 2.7.1.107 | APT59_RS06370 | -
sn-Glycero-3-phosphocholine glycerophosphohydrolase | H2O + Glycerophosphocholine → H+ + Glycerol-3-phosphate + Choline | cytosol | 3.1.4.2, 3.1.4.46 | APT59_RS16540 and APT59_RS04955 | -
Lysophospholipase L2 (2-acylglycerophosphoglycerol, n-C14:1) | H2O + 2-Acyl-sn-glycero-3-phosphoglycerol tetradec-7-enoyl → H+ + Glycerophosphoglycerol + tetradecenoate | cytosol | 3.1.1.5 | APT59_RS17380 | -
Lysophospholipase L2 (2-acylglycerophosphoethanolamine, n-C14:1) | H2O + 2-Acyl-sn-glycero-3-phosphoethanolamine tetradec-7-enoyl → H+ + Glycerophosphoethanolamine + tetradecenoate | cytosol | 3.1.1.5 | APT59_RS17380 | -
Lysophospholipase L1 (2-acylglycerophosphoethanolamine, n-C18:0) (periplasm) | H2O + H+ + L-2-Lysophosphatidylethanolamine → Glycerophosphoethanolamine + ocdca | cytosol | 3.1.1.5 | APT59_RS17380 | -
Lysophospholipase L2 (2-acylglycerophosphotidate, n-C14:1) | H2O + 2-tetradec-7-enoyl-sn-glycerol 3-phosphate → 2 H+ + Glycerol-3-phosphate + tetradecenoate | cytosol | 3.1.1.5 | APT59_RS17380 | -

Genes: APT59_RS17380, APT59_RS03540, APT59_RS00160, APT59_RS18620, APT59_RS18615, APT59_RS06370, APT59_RS06145, APT59_RS02170, APT59_RS16540, APT59_RS04955, APT59_RS18885, APT59_RS19690, APT59_RS19835, APT59_RS15305, APT59_RS04990, APT59_RS15850, APT59_RS01875, APT59_RS10180, APT59_RS08295

Subsystem: Glycerophospholipid metabolism